One subsystem of EcuniculiEcunIII-L (maureencarey/paradigm), a genome-scale metabolic model of an organism or community that the file does not name: 4 reactions.
The model file names no subsystems; reactions are grouped by the subsystem or pathway that their identifiers have in BiGG, VMH, KEGG or MetaCyc, so a group may be only a fragment of its pathway.

reaction | equation | compartment | EC | gene rule | PMID
Methyltetrahydrofolate:corrinoid/iron-sulfur protein methyltransferase (MeTr) | 5-Methyltetrahydrofolate + Corrinoid Iron sulfur protein → Methylcorrinoid iron sulfur protein + 5,6,7,8-Tetrahydrofolate | cytosol | - | - | -
CODH/Acetyl-CoA synthase (Wood-Ljundahl) | CO2 + CoA + Ferredoxin (reduced form 4:2) + H+ + Methylcorrinoid iron sulfur protein → Acetyl-CoA + Corrinoid Iron sulfur protein + Ferredoxin (oxidized form 4:2) + H2O | cytosol | - | - | -
5,10-methylenetetrahydrofolate reductase (Ferredoxin) Electron bifurcating | Ferredoxin (oxidized form 4:2) + H+ + 5,10-Methylenetetrahydrofolate + 2 NADH → 5-Methyltetrahydrofolate + Ferredoxin (reduced form 4:2) + 2 NAD+ | cytosol | - | - | -
Formate Dehydrogenase(Ferredoxin dependent) | CO2 + Ferredoxin (reduced form 4:2) + H+ → Ferredoxin (oxidized form 4:2) + Formate | cytosol | - | - | -

Subsystem: Wood Ljungadhl Pathway